The Consensus Genome-Scale Metabolic Model of Yeast (hongzhonglu/digital_cell_course): One carbon pool by folate
Organism: Saccharomyces cerevisiae S288C
4 reactions and 3 genes.

reaction | equation | compartment | EC | gene rule | PMID
r_0080: 5,10-methylenetetrahydrofolate reductase (NADPH) | 5,10-methylenetetrahydrofolate + H+ + NADPH → 5-methyltetrahydrofolate + NADP(+) | cytoplasm | 1.5.1.20 | MET13 or MET12 | 21623372
r_0732: methylenetetrahydrofolate dehydrogenase (NADP) | 5,10-methylenetetrahydrofolate + NADP(+) ⇌ 5,10-methenyl-THF + NADPH | cytoplasm | 1.5.1.5, 3.5.4.9, 6.3.4.3 | ADE3 | -
r_0725: methenyltetrahydrofolate cyclohydrolase | 5,10-methenyl-THF + H2O ⇌ 10-formyl-THF + H+ | cytoplasm | 1.5.1.5, 3.5.4.9, 6.3.4.3 | ADE3 | -
r_0446: formate-tetrahydrofolate ligase | ATP + formate + THF ⇌ 10-formyl-THF + ADP + phosphate | cytoplasm | 1.5.1.5, 3.5.4.9, 6.3.4.3 | ADE3 | 10871621, 1916088, 8852837

Genes: MET13, MET12, ADE3